One subsystem of Lactobacillus gallinarum strain HFD4 (Tjmoutinho/Lactobacillus), a genome-scale metabolic model of Lactobacillus gallinarum: 15 reactions and 18 genes.
The model file names no subsystems; reactions are grouped by the subsystem or pathway that their identifiers have in BiGG, VMH, KEGG or MetaCyc, so a group may be only a fragment of its pathway.

- Oxaloacetate + ITP <=> CO2 + Phosphoenolpyruvate + IDP in the cytosol. ITP:oxaloacetate carboxy-lyase (adding ITP; phosphoenolpyruvate-forming) (EC 4.1.1.32), encoded by 52242_._4_._peg_._1703.
- ATP + Pyruvate <=> ADP + Phosphoenolpyruvate + H+ in the cytosol. ATP:pyruvate 2-O-phosphotransferase (EC 2.7.1.40), encoded by 52242_._4_._peg_._1723.
- 2-Phospho-D-glycerate <=> H2O + Phosphoenolpyruvate in the cytosol. 2-phospho-D-glycerate hydro-lyase (phosphoenolpyruvate-forming) (EC 4.2.1.11), encoded by 52242_._4_._peg_._1628.
- H2O + Salicin-6P => beta-D-Glucose 6-phosphate + Saligenin in the cytosol. Salicin 6-phosphate glucohydrolase (EC 3.2.1.86), encoded by (52242_._4_._peg_._1425 or 52242_._4_._peg_._1426) or (52242_._4_._peg_._1425 or 52242_._4_._peg_._1426).
- beta-D-Glucose 6-phosphate <=> D-fructose-6-phosphate in the cytosol. beta-D-Glucose 6-phosphate ketol-isomerase (EC 5.3.1.9), encoded by 52242_._4_._peg_._1450.
- D-glucose-6-phosphate <=> beta-D-Glucose 6-phosphate in the cytosol. alpha-D-Glucose 6-phosphate ketol-isomerase (EC 5.1.3.15, 5.3.1.9), encoded by 52242_._4_._peg_._1450.
- NAD + Phosphate + Glyceraldehyde3-phosphate <=> NADH + H+ + 1,3-Bisphospho-D-glycerate in the cytosol. D-Glyceraldehyde-3-phosphate:NAD+ oxidoreductase(phosphorylating) (EC 1.2.1.12, 1.2.1.59), encoded by 52242_._4_._peg_._1399.
- ATP + 3-Phosphoglycerate <=> ADP + 1,3-Bisphospho-D-glycerate in the cytosol. ATP:3-phospho-D-glycerate 1-phosphotransferase (EC 2.7.2.3), encoded by 52242_._4_._peg_._1400.
- Oxaloacetate + GTP => CO2 + GDP + Phosphoenolpyruvate in the cytosol. GTP:oxaloacetate carboxy-lyase (adding GTP;phosphoenolpyruvate-forming) (EC 4.1.1.32), encoded by 52242_._4_._peg_._1703.
- NAD + L-Lactate <=> NADH + Pyruvate + H+ in the cytosol. (S)-Lactate:NAD+ oxidoreductase (EC 1.1.1.27), encoded by (52242_._4_._peg_._1657 or 52242_._4_._peg_._2544 or 52242_._4_._peg_._323) or (52242_._4_._peg_._1657 or 52242_._4_._peg_._2544 or 52242_._4_._peg_._323).
- Glyceraldehyde3-phosphate <=> Glycerone-phosphate in the cytosol. D-glyceraldehyde-3-phosphate aldose-ketose-isomerase (EC 5.3.1.1), encoded by 52242_._4_._peg_._1401.
- H2O + Arbutin-6P => Quinol + beta-D-Glucose 6-phosphate in the cytosol. Arbutin 6-phosphate glucohydrolase (EC 3.2.1.86), encoded by (52242_._4_._peg_._1425 or 52242_._4_._peg_._1426) or (52242_._4_._peg_._1425 or 52242_._4_._peg_._1426).
- 2-Phospho-D-glycerate <=> 3-Phosphoglycerate in the cytosol. 2-Phospho-D-glycerate 2,3-phosphomutase (EC 5.4.2.1, 5.4.2.11, 5.4.2.12), encoded by 52242_._4_._peg_._251 or 52242_._4_._peg_._414.
- NAD + Ethanol <=> NADH + H+ + Acetaldehyde in the cytosol. Ethanol:NAD+ oxidoreductase (EC 1.1.1.1, 1.1.1.71), encoded by (52242_._4_._peg_._1118 or 52242_._4_._peg_._1896 or 52242_._4_._peg_._1897) or (52242_._4_._peg_._1118 or 52242_._4_._peg_._1896 or 52242_._4_._peg_._1897).
- D-Glucose <=> beta-D-Glucose in the cytosol. D-glucose 1-epimerase (EC 5.1.3.3), encoded by 52242_._4_._peg_._2486.

Genes: 52242_._4_._peg_._1703, 52242_._4_._peg_._1723, 52242_._4_._peg_._1425, 52242_._4_._peg_._1426, 52242_._4_._peg_._1399, 52242_._4_._peg_._1450, 52242_._4_._peg_._1657, 52242_._4_._peg_._2544, 52242_._4_._peg_._323, 52242_._4_._peg_._1401, 52242_._4_._peg_._1400, 52242_._4_._peg_._251, 52242_._4_._peg_._414, 52242_._4_._peg_._1118, 52242_._4_._peg_._1896, 52242_._4_._peg_._1897, 52242_._4_._peg_._1628, 52242_._4_._peg_._2486

Subsystem: Glycolysis / Gluconeogenesis